One subsystem of Acaryochloris marina MBIC11017 (bernardnguyen/RetSynth), a genome-scale metabolic model of Acaryochloris marina MBIC11017: 10 reactions and 9 genes.
The model file names no subsystems; reactions are grouped by the subsystem or pathway that their identifiers have in BiGG, VMH, KEGG or MetaCyc, so a group may be only a fragment of its pathway.

1. [Acyl-carrier-protein] 4'-pantetheine-phosphohydrolase, EC 3.1.4.14
   H2O + ACP ⇌ 2 H+ + Phosphopantetheine + apo-ACP  (cytosol)
   Genes: 329726_._14_._peg_._1916

2. ATP:pantetheine-4'-phosphate adenylyltransferase, EC 2.7.7.3
   ATP + Phosphopantetheine ⇌ PPi + Dephospho-CoA  (cytosol)
   Genes: 329726_._14_._peg_._3763 or 329726_._14_._peg_._1992

3. ATP:dephospho-CoA 3'-phosphotransferase, EC 2.7.1.24
   ATP + Dephospho-CoA → ADP + CoA + H+  (cytosol)
   Genes: 329726_._14_._peg_._2546

4. ATP:pantothenate 4'-phosphotransferase, EC 2.7.1.33
   ATP + PAN ⇌ ADP + H+ + 4-phosphopantothenate  (cytosol)
   Genes: 329726_._14_._peg_._1027

5. (R)-4'-Phosphopantothenate:L-cysteine ligase, EC 6.3.2.5
   CTP + L-Cysteine + 4-phosphopantothenate → PPi + CMP + 2 H+ + (R)-4'-Phosphopantothenoyl-L-cysteine  (cytosol)
   Genes: 329726_._14_._peg_._95

6. N-[(R)-4'-Phosphopantothenoyl]-L-cysteine carboxy-lyase, EC 4.1.1.36
   H+ + (R)-4'-Phosphopantothenoyl-L-cysteine → CO2 + Phosphopantetheine  (cytosol)
   Genes: 329726_._14_._peg_._95 and 329726_._14_._peg_._95

7. (R)-4'-Phosphopantothenate:L-cysteine ligase, EC 6.3.2.5, 6.3.2.51
   ATP + L-Cysteine + 4-phosphopantothenate → PPi + AMP + 2 H+ + (R)-4'-Phosphopantothenoyl-L-cysteine  (cytosol)
   Genes: 329726_._14_._peg_._95

8. 2,3-Dihydroxy-3-methylbutanoate:NADP+ oxidoreductase (isomerizing), EC 1.1.1.86
   NADPH + H+ + ALCTT → NADP + 2,3-Dihydroxy-isovalerate  (cytosol)

9. 2,3-Dihydroxy-3-methylbutanoate hydro-lyase, EC 4.2.1.9
   2,3-Dihydroxy-isovalerate → H2O + 3-Methyl-2-oxobutanoate  (cytosol)
   Genes: 329726_._14_._peg_._2906

10. 5,10-Methylenetetrahydrofolate:3-methyl-2-oxobutanoate hydroxymethyltransferase, EC 2.1.2.11
   H2O + 3-Methyl-2-oxobutanoate + 5-10-Methylenetetrahydrofolate ⇌ Tetrahydrofolate + 2-Dehydropantoate  (cytosol)
   Genes: 329726_._14_._peg_._1853 or 329726_._14_._peg_._5365

Subsystem: Pantothenate and CoA biosynthesis